CfelisWinnie (maureencarey/paradigm): Valine, leucine and isoleucine degradation
Organism: an organism or community that the file does not name
3 reactions and 4 genes.
The model file names no subsystems; reactions are grouped by the subsystem or pathway that their identifiers have in BiGG, VMH, KEGG or MetaCyc, so a group may be only a fragment of its pathway.

reaction | equation | compartment | EC | gene rule | PMID
OIVD1r: 2-oxoisovalerate dehydrogenase (acylating; 4-methyl-2-oxopentaoate) | 4-Methyl-2-oxopentanoate + CoA + NAD+ => CO2 + Isovaleryl-CoA + NADH | cytosol | 1.2.1.25 | (CF000803.mRNA-p1 and CF000978.mRNA-p1 and CF002895.mRNA-p1) or (CF000803.mRNA-p1 and CF001535.mRNA-p1 and CF002895.mRNA-p1) or (CF000978.mRNA-p1 and CF001535.mRNA-p1 and CF002895.mRNA-p1) or (CF000978.mRNA-p1 and CF002895.mRNA-p1) or (CF001535.mRNA-p1 and CF002895.mRNA-p1) | -
OIVD2: 2-oxoisovalerate dehydrogenase (acylating; 3-methyl-2-oxobutanoate) | 3-Methyl-2-oxobutanoate + CoA + NAD+ => CO2 + Isobutyryl-CoA + NADH | cytosol | 1.2.1.25 | (CF000803.mRNA-p1 and CF000978.mRNA-p1 and CF002895.mRNA-p1) or (CF000803.mRNA-p1 and CF001535.mRNA-p1 and CF002895.mRNA-p1) or (CF000978.mRNA-p1 and CF001535.mRNA-p1 and CF002895.mRNA-p1) or (CF000978.mRNA-p1 and CF002895.mRNA-p1) or (CF001535.mRNA-p1 and CF002895.mRNA-p1) | -
OIVD3: 2-oxoisovalerate dehydrogenase (acylating; 3-methyl-2-oxopentanoate) | (S)-3-Methyl-2-oxopentanoate + CoA + NAD+ => 2-Methylbutanoyl-CoA + CO2 + NADH | cytosol | 1.2.1.25 | (CF000803.mRNA-p1 and CF000978.mRNA-p1 and CF002895.mRNA-p1) or (CF000803.mRNA-p1 and CF001535.mRNA-p1 and CF002895.mRNA-p1) or (CF000978.mRNA-p1 and CF001535.mRNA-p1 and CF002895.mRNA-p1) or (CF000978.mRNA-p1 and CF002895.mRNA-p1) or (CF001535.mRNA-p1 and CF002895.mRNA-p1) | -